One subsystem of AGORA2 Helicobacter pylori GAM264Ai, a genome-scale metabolic model of Helicobacter pylori GAM264Ai, version 2.01: 11 reactions and 9 genes.
Reactions are grouped by the subsystem they have in other AGORA2 strains.

1. 5-Hydroxyisourate amidohydrolase
   5-Hydroxyisourate + H2O <=> 5-Hydroxy-2-oxo-4-ureido-2,5-dihydro-1H-imidazole-5-carboxylate + H+  (cytoplasm)
   Genes: HMPREF1420_RS02815 or WP_001956516.1 or HMPREF1420_RS08120

2. 5-Nucleotidase (IMP), EC 3.1.3.5, 3.1.3.99
   H2O + IMP => Inosine + phosphate  (cytoplasm)
   Genes: WP_001956906.1

3. Purine-Nucleoside Phosphorylase (Inosine), EC 2.4.2.1, 2.4.2.15
   Inosine + phosphate <=> Hypoxanthine + alpha-D-Ribose 1-phosphate  (cytoplasm)
   Genes: HMPREF1420_RS06535 or WP_000187744.1 or WP_025451884.1

4. Purine-Nucleoside Phosphorylase (Deoxyinosine), EC 2.4.2.1, 2.4.2.4
   Deoxyinosine + phosphate <=> 2-Deoxy-D-ribose 1-phosphate + Hypoxanthine  (cytoplasm)
   Genes: HMPREF1420_RS06535 or WP_025451884.1 or WP_000187744.1

5. Purine-Nucleoside Phosphorylase (Deoxyadenosine), EC 2.4.2.1
   2-deoxyadenosine + phosphate <=> 2-Deoxy-D-ribose 1-phosphate + Adenine  (cytoplasm)
   Genes: HMPREF1420_RS06535 or WP_000187744.1 or WP_025451884.1

6. Purine-Nucleoside Phosphorylase (Deoxyguanosine), EC 2.4.2.1, 2.4.2.4
   Deoxyguanosine + phosphate <=> 2-Deoxy-D-ribose 1-phosphate + Guanine  (cytoplasm)
   Genes: HMPREF1420_RS06535 or WP_000187744.1 or WP_025451884.1

7. Purine-Nucleoside Phosphorylase (Guanosine), EC 2.4.2.1, 2.4.2.15
   Guanosine + phosphate <=> Guanine + alpha-D-Ribose 1-phosphate  (cytoplasm)
   Genes: HMPREF1420_RS06535 or WP_025451884.1 or WP_000187744.1

8. Purine nucleoside:orthophosphate ribosyltransferase
   Nebularine + phosphate <=> Purine + alpha-D-Ribose 1-phosphate  (cytoplasm)
   Genes: WP_000187744.1 or WP_025451884.1

9. 5-Ureido-4-imidazole carboxylate hydrolase
   5-Ureido-4-imidazole carboxylate + H2O + 2 H+ <=> 4-Amino-5-imidazolecarboxylic acid + CO2 + Ammonium  (cytoplasm)
   Genes: HMPREF1420_RS07455

10. Ureidoglycine aminohydrolase, EC 3.5.3.26
   H2O + Ureidoglycine <=> Ammonium + (-)-Ureidoglycolate  (cytoplasm)
   Genes: HMPREF1420_RS07455

11. Xanthine phosphoribosyltransferase, reversible, EC 2.4.2.22, 2.4.2.8
   Diphosphate + Xanthosine 5-phosphate <=> 5-Phospho-alpha-D-ribose 1-diphosphate + Xanthine  (cytoplasm)
   Genes: HMPREF1420_RS04775

Genes: HMPREF1420_RS02815, WP_001956516.1, HMPREF1420_RS08120, WP_001956906.1, WP_000187744.1, WP_025451884.1, HMPREF1420_RS06535, HMPREF1420_RS07455, HMPREF1420_RS04775

Subsystem: Purine catabolism